Fatty acid synthesis in Vibrio parahaemolyticus FORC 008 (part 1 of 2)
Subsystem of AGORA2 Vibrio parahaemolyticus FORC 008, a genome-scale metabolic model of Vibrio parahaemolyticus FORC 008, version 2.01. It holds 105 reactions and 21 genes.

1. 3-hydroxyacyl-CoA dehydratase (3-hydroxyisobutyryl-CoA) (ECOAH12), EC 4.2.1.17
   2-Methylprop-2-enoyl-CoA + H2O -> (S)-3-Hydroxyisobutyryl-CoA  (cytosol)
   Genes: (Vibrio_parahaemolyticus_FORC_008__.RAST.CDS.3654 or Vibrio_parahaemolyticus_FORC_008__.RAST.CDS.4121 or Vibrio_parahaemolyticus_FORC_008__.RAST.CDS.3653 or Vibrio_parahaemolyticus_FORC_008__.RAST.CDS.4120) or (Vibrio_parahaemolyticus_FORC_008__.RAST.CDS.19 or Vibrio_parahaemolyticus_FORC_008__.RAST.CDS.823)

2. 2-Methylprop-2-enoyl-CoA (2-Methylbut-2-enoyl-CoA) (ECOAH9), EC 4.2.1.17
   2-methylcrotonoyl-CoA(4-) + H2O <-> (2S,3S)-3-hydroxy-2-methylbutanoyl-CoA(4-)  (cytosol)
   Genes: (Vibrio_parahaemolyticus_FORC_008__.RAST.CDS.19 or Vibrio_parahaemolyticus_FORC_008__.RAST.CDS.823) or (Vibrio_parahaemolyticus_FORC_008__.RAST.CDS.4120 or Vibrio_parahaemolyticus_FORC_008__.RAST.CDS.3653 or Vibrio_parahaemolyticus_FORC_008__.RAST.CDS.4121 or Vibrio_parahaemolyticus_FORC_008__.RAST.CDS.3654)

3. 3-hydroxyacyl-CoA dehydrogenase (2-Methylacetoacetyl-CoA) (HACD9), EC 1.1.1.35
   (2S,3S)-3-hydroxy-2-methylbutanoyl-CoA(4-) + NAD+ <-> 2-methylacetoacetyl-CoA(4-) + H+ + NADH  (cytosol)
   Genes: (Vibrio_parahaemolyticus_FORC_008__.RAST.CDS.3654 or Vibrio_parahaemolyticus_FORC_008__.RAST.CDS.4121 or Vibrio_parahaemolyticus_FORC_008__.RAST.CDS.3653 or Vibrio_parahaemolyticus_FORC_008__.RAST.CDS.4120) and (Vibrio_parahaemolyticus_FORC_008__.RAST.CDS.823 or Vibrio_parahaemolyticus_FORC_008__.RAST.CDS.19)

4. Fatty-Acid- Coenzyme A Ligase (Tetradecanoate) (FACOAL140i), EC 6.2.1.3
   ATP + CoA + tetradecanoate (n-C14:0) -> AMP + Diphosphate + Tetradecanoyl-CoA (n-C14:0CoA)  (cytosol)
   Genes: Vibrio_parahaemolyticus_FORC_008__.RAST.CDS.1050 or Vibrio_parahaemolyticus_FORC_008__.RAST.CDS.2666 or Vibrio_parahaemolyticus_FORC_008__.RAST.CDS.1362 or Vibrio_parahaemolyticus_FORC_008__.RAST.CDS.599 or Vibrio_parahaemolyticus_FORC_008__.RAST.CDS.2815 or Vibrio_parahaemolyticus_FORC_008__.RAST.CDS.2182 or Vibrio_parahaemolyticus_FORC_008__.RAST.CDS.4152

5. C160 Fatty Acid Activation (FACOAL160i), EC 6.2.1.3
   ATP + CoA + Hexadecanoate (n-C16:0) -> AMP + Palmitoyl-CoA (n-C16:0CoA) + Diphosphate  (cytosol)
   Genes: Vibrio_parahaemolyticus_FORC_008__.RAST.CDS.4152 or Vibrio_parahaemolyticus_FORC_008__.RAST.CDS.2815 or Vibrio_parahaemolyticus_FORC_008__.RAST.CDS.2182 or Vibrio_parahaemolyticus_FORC_008__.RAST.CDS.599 or Vibrio_parahaemolyticus_FORC_008__.RAST.CDS.2666 or Vibrio_parahaemolyticus_FORC_008__.RAST.CDS.1362 or Vibrio_parahaemolyticus_FORC_008__.RAST.CDS.1050

6. Fatty-Acid- Coenzyme A Ligase (Hexadecenoate) (FACOAL161)
   ATP + CoA + Hexadecenoate (n-C16:1) <-> AMP + Hexadecenoyl-CoA (n-C16:1CoA) + Diphosphate  (cytosol)
   Genes: Vibrio_parahaemolyticus_FORC_008__.RAST.CDS.2815 or Vibrio_parahaemolyticus_FORC_008__.RAST.CDS.2182 or Vibrio_parahaemolyticus_FORC_008__.RAST.CDS.4152 or Vibrio_parahaemolyticus_FORC_008__.RAST.CDS.1050 or Vibrio_parahaemolyticus_FORC_008__.RAST.CDS.2666 or Vibrio_parahaemolyticus_FORC_008__.RAST.CDS.1362 or Vibrio_parahaemolyticus_FORC_008__.RAST.CDS.599

7. C180 Fatty Acid Activation (FACOAL180i), EC 6.2.1.3
   ATP + CoA + octadecanoate (n-C18:0) -> AMP + Diphosphate + Stearoyl-CoA (n-C18:0CoA)  (cytosol)
   Genes: Vibrio_parahaemolyticus_FORC_008__.RAST.CDS.599 or Vibrio_parahaemolyticus_FORC_008__.RAST.CDS.2666 or Vibrio_parahaemolyticus_FORC_008__.RAST.CDS.1050 or Vibrio_parahaemolyticus_FORC_008__.RAST.CDS.1362 or Vibrio_parahaemolyticus_FORC_008__.RAST.CDS.4152 or Vibrio_parahaemolyticus_FORC_008__.RAST.CDS.2815 or Vibrio_parahaemolyticus_FORC_008__.RAST.CDS.2182

8. C181 Fatty Acid Activation (FACOAL181i), EC 6.2.1.3
   ATP + CoA + octadecenoate (n-C18:1) -> AMP + Octadecenoyl-CoA (n-C18:1CoA) + Diphosphate  (cytosol)
   Genes: Vibrio_parahaemolyticus_FORC_008__.RAST.CDS.2815 or Vibrio_parahaemolyticus_FORC_008__.RAST.CDS.2182 or Vibrio_parahaemolyticus_FORC_008__.RAST.CDS.4152 or Vibrio_parahaemolyticus_FORC_008__.RAST.CDS.1050 or Vibrio_parahaemolyticus_FORC_008__.RAST.CDS.2666 or Vibrio_parahaemolyticus_FORC_008__.RAST.CDS.1362 or Vibrio_parahaemolyticus_FORC_008__.RAST.CDS.599

9. fatty-acid--CoA ligase (ANTEISO15) (FACOALAI15), EC 6.2.1.3
   ATP + CoA + Fatty acid (Anteiso-C15:0) <-> fa4coa,Anteiso-C15:0 CoA Anteisopentadecanoyl-CoA + AMP + Diphosphate  (cytosol)
   Genes: Vibrio_parahaemolyticus_FORC_008__.RAST.CDS.599 or Vibrio_parahaemolyticus_FORC_008__.RAST.CDS.1050 or Vibrio_parahaemolyticus_FORC_008__.RAST.CDS.2666 or Vibrio_parahaemolyticus_FORC_008__.RAST.CDS.1362 or Vibrio_parahaemolyticus_FORC_008__.RAST.CDS.4152 or Vibrio_parahaemolyticus_FORC_008__.RAST.CDS.2815 or Vibrio_parahaemolyticus_FORC_008__.RAST.CDS.2182

10. fatty-acid--CoA ligase (ANTEISO17) (FACOALAI17), EC 6.2.1.3
   ATP + CoA + Fatty acid (Anteiso-C17:0) <-> fa12coa,Anteiso-C17:0 CoA Anteisoheptadecanoyl-CoA + AMP + Diphosphate  (cytosol)
   Genes: Vibrio_parahaemolyticus_FORC_008__.RAST.CDS.599 or Vibrio_parahaemolyticus_FORC_008__.RAST.CDS.2666 or Vibrio_parahaemolyticus_FORC_008__.RAST.CDS.1362 or Vibrio_parahaemolyticus_FORC_008__.RAST.CDS.1050 or Vibrio_parahaemolyticus_FORC_008__.RAST.CDS.4152 or Vibrio_parahaemolyticus_FORC_008__.RAST.CDS.2815 or Vibrio_parahaemolyticus_FORC_008__.RAST.CDS.2182

11. fatty-acid--CoA ligase (ISO14) (FACOALI14), EC 6.2.1.3
   ATP + CoA + Fatty acid (Iso-C14:0) <-> AMP + fa1coa,Iso-C14:0 CoA Isotetradecanoyl-CoA + Diphosphate  (cytosol)
   Genes: Vibrio_parahaemolyticus_FORC_008__.RAST.CDS.1050 or Vibrio_parahaemolyticus_FORC_008__.RAST.CDS.2666 or Vibrio_parahaemolyticus_FORC_008__.RAST.CDS.1362 or Vibrio_parahaemolyticus_FORC_008__.RAST.CDS.599 or Vibrio_parahaemolyticus_FORC_008__.RAST.CDS.2182 or Vibrio_parahaemolyticus_FORC_008__.RAST.CDS.2815 or Vibrio_parahaemolyticus_FORC_008__.RAST.CDS.4152

12. fatty-acid--CoA ligase (ISO15) (FACOALI15), EC 6.2.1.3
   ATP + CoA + Fatty acid (Iso-C15:0) <-> AMP + fa3coa,Iso-C15:0 CoA Isopentadecanoyl-CoA + Diphosphate  (cytosol)
   Genes: Vibrio_parahaemolyticus_FORC_008__.RAST.CDS.599 or Vibrio_parahaemolyticus_FORC_008__.RAST.CDS.1050 or Vibrio_parahaemolyticus_FORC_008__.RAST.CDS.2666 or Vibrio_parahaemolyticus_FORC_008__.RAST.CDS.1362 or Vibrio_parahaemolyticus_FORC_008__.RAST.CDS.4152 or Vibrio_parahaemolyticus_FORC_008__.RAST.CDS.2815 or Vibrio_parahaemolyticus_FORC_008__.RAST.CDS.2182

13. fatty-acid--CoA ligase (ISO16) (FACOALI16), EC 6.2.1.3
   ATP + CoA + Fatty acid (iso-C16:0) <-> AMP + fa6coa,Iso-C16:0 CoA Isohexadecanoyl-CoA + Diphosphate  (cytosol)
   Genes: Vibrio_parahaemolyticus_FORC_008__.RAST.CDS.1362 or Vibrio_parahaemolyticus_FORC_008__.RAST.CDS.2666 or Vibrio_parahaemolyticus_FORC_008__.RAST.CDS.1050 or Vibrio_parahaemolyticus_FORC_008__.RAST.CDS.599 or Vibrio_parahaemolyticus_FORC_008__.RAST.CDS.2182 or Vibrio_parahaemolyticus_FORC_008__.RAST.CDS.2815 or Vibrio_parahaemolyticus_FORC_008__.RAST.CDS.4152

14. fatty-acid--CoA ligase (ISO17) (FACOALI17), EC 6.2.1.3
   ATP + CoA + Fatty acid (Iso-C17:0) <-> AMP + fa11coa, Iso-C17:0 CoA Isoheptadecanoyl-CoA + Diphosphate  (cytosol)
   Genes: Vibrio_parahaemolyticus_FORC_008__.RAST.CDS.4152 or Vibrio_parahaemolyticus_FORC_008__.RAST.CDS.2182 or Vibrio_parahaemolyticus_FORC_008__.RAST.CDS.2815 or Vibrio_parahaemolyticus_FORC_008__.RAST.CDS.599 or Vibrio_parahaemolyticus_FORC_008__.RAST.CDS.2666 or Vibrio_parahaemolyticus_FORC_008__.RAST.CDS.1362 or Vibrio_parahaemolyticus_FORC_008__.RAST.CDS.1050

15. 3-hydroxyacyl-CoA dehydrogenase (acetoacetyl-CoA) (HACD1), EC 1.1.1.35
   Acetoacetyl-CoA + H+ + NADH <-> (S)-3-hydroxybutanoyl-CoA(4-) + NAD+  (cytosol)
   Genes: (Vibrio_parahaemolyticus_FORC_008__.RAST.CDS.3653 or Vibrio_parahaemolyticus_FORC_008__.RAST.CDS.4120 or Vibrio_parahaemolyticus_FORC_008__.RAST.CDS.3654 or Vibrio_parahaemolyticus_FORC_008__.RAST.CDS.4121) and (Vibrio_parahaemolyticus_FORC_008__.RAST.CDS.823 or Vibrio_parahaemolyticus_FORC_008__.RAST.CDS.19)

16. 3-hydroxyacyl-CoA dehydratase (3-hydroxybutanoyl-CoA) (ECOAH1), EC 4.2.1.17
   (S)-3-hydroxybutanoyl-CoA(4-) <-> crotonoyl-CoA(4-) + H2O  (cytosol)
   Genes: Vibrio_parahaemolyticus_FORC_008__.RAST.CDS.823 or Vibrio_parahaemolyticus_FORC_008__.RAST.CDS.19

17. 3-hydroxyacyl-CoA dehydrogenase (3-oxohexanoyl-CoA) (HACD2), EC 1.1.1.35
   3-Oxohexanoyl-CoA + H+ + NADH <-> (S)-3-Hydroxyhexanoyl-CoA + NAD+  (cytosol)
   Genes: (Vibrio_parahaemolyticus_FORC_008__.RAST.CDS.823 or Vibrio_parahaemolyticus_FORC_008__.RAST.CDS.19) and (Vibrio_parahaemolyticus_FORC_008__.RAST.CDS.4120 or Vibrio_parahaemolyticus_FORC_008__.RAST.CDS.3653 or Vibrio_parahaemolyticus_FORC_008__.RAST.CDS.4121 or Vibrio_parahaemolyticus_FORC_008__.RAST.CDS.3654)

18. 3-hydroxyacyl-CoA dehydrogenase (3-oxooctanoyl-CoA) (HACD3), EC 1.1.1.35
   3-Oxooctanoyl-CoA + H+ + NADH <-> (S)-3-Hydroxyoctanoyl-CoA + NAD+  (cytosol)
   Genes: (Vibrio_parahaemolyticus_FORC_008__.RAST.CDS.4121 or Vibrio_parahaemolyticus_FORC_008__.RAST.CDS.3654 or Vibrio_parahaemolyticus_FORC_008__.RAST.CDS.4120 or Vibrio_parahaemolyticus_FORC_008__.RAST.CDS.3653) and (Vibrio_parahaemolyticus_FORC_008__.RAST.CDS.823 or Vibrio_parahaemolyticus_FORC_008__.RAST.CDS.19)

19. 3-hydroxyacyl-CoA dehydratase (3-hydroxyoctanoyl-CoA) (ECOAH3), EC 4.2.1.17
   (S)-3-Hydroxyoctanoyl-CoA <-> H2O + trans-Oct-2-enoyl-CoA  (cytosol)
   Genes: Vibrio_parahaemolyticus_FORC_008__.RAST.CDS.19 or Vibrio_parahaemolyticus_FORC_008__.RAST.CDS.823

20. 3-hydroxyacyl-CoA dehydrogenase (3-oxodecanoyl-CoA) (HACD4), EC 1.1.1.35
   3-Oxodecanoyl-CoA + H+ + NADH <-> (S)-3-Hydroxydecanoyl-CoA + NAD+  (cytosol)
   Genes: (Vibrio_parahaemolyticus_FORC_008__.RAST.CDS.4121 or Vibrio_parahaemolyticus_FORC_008__.RAST.CDS.3654 or Vibrio_parahaemolyticus_FORC_008__.RAST.CDS.4120 or Vibrio_parahaemolyticus_FORC_008__.RAST.CDS.3653) and (Vibrio_parahaemolyticus_FORC_008__.RAST.CDS.19 or Vibrio_parahaemolyticus_FORC_008__.RAST.CDS.823)

21. 3-hydroxyacyl-CoA dehydratase (3-hydroxydecanoyl-CoA) (ECOAH4), EC 4.2.1.17
   (S)-3-Hydroxydecanoyl-CoA <-> trans-Dec-2-enoyl-CoA + H2O  (cytosol)
   Genes: Vibrio_parahaemolyticus_FORC_008__.RAST.CDS.19 or Vibrio_parahaemolyticus_FORC_008__.RAST.CDS.823

22. 3-hydroxyacyl-CoA dehydrogenase (3-oxododecanoyl-CoA) (HACD5), EC 1.1.1.35
   3-Oxododecanoyl-CoA + H+ + NADH <-> (S)-3-Hydroxydodecanoyl-CoA + NAD+  (cytosol)
   Genes: (Vibrio_parahaemolyticus_FORC_008__.RAST.CDS.19 or Vibrio_parahaemolyticus_FORC_008__.RAST.CDS.823) and (Vibrio_parahaemolyticus_FORC_008__.RAST.CDS.3653 or Vibrio_parahaemolyticus_FORC_008__.RAST.CDS.4120 or Vibrio_parahaemolyticus_FORC_008__.RAST.CDS.3654 or Vibrio_parahaemolyticus_FORC_008__.RAST.CDS.4121)

23. 3-hydroxyacyl-CoA dehydratase (3-hydroxydodecanoyl-CoA) (ECOAH5), EC 4.2.1.17
   (S)-3-Hydroxydodecanoyl-CoA <-> trans-Dodec-2-enoyl-CoA + H2O  (cytosol)
   Genes: Vibrio_parahaemolyticus_FORC_008__.RAST.CDS.19 or Vibrio_parahaemolyticus_FORC_008__.RAST.CDS.823

24. 3-hydroxyacyl-CoA dehydrogenase (3-oxotetradecanoyl-CoA) (HACD6), EC 1.1.1.35
   3-Oxotetradecanoyl-CoA + H+ + NADH <-> (S)-3-Hydroxytetradecanoyl-CoA + NAD+  (cytosol)
   Genes: (Vibrio_parahaemolyticus_FORC_008__.RAST.CDS.19 or Vibrio_parahaemolyticus_FORC_008__.RAST.CDS.823) and (Vibrio_parahaemolyticus_FORC_008__.RAST.CDS.4120 or Vibrio_parahaemolyticus_FORC_008__.RAST.CDS.3653 or Vibrio_parahaemolyticus_FORC_008__.RAST.CDS.4121 or Vibrio_parahaemolyticus_FORC_008__.RAST.CDS.3654)

25. 3-hydroxyacyl-CoA dehydratase (3-hydroxytetradecanoyl-CoA) (ECOAH6), EC 4.2.1.17
   (S)-3-Hydroxytetradecanoyl-CoA <-> H2O + trans-Tetradec-2-enoyl-CoA  (cytosol)
   Genes: Vibrio_parahaemolyticus_FORC_008__.RAST.CDS.19 or Vibrio_parahaemolyticus_FORC_008__.RAST.CDS.823

26. 3-hydroxyacyl-CoA dehydrogenase (3-oxohexadecanoyl-CoA) (HACD7), EC 1.1.1.35
   3-oxopalmitoyl-CoA(4-) + H+ + NADH <-> (S)-3-Hydroxyhexadecanoyl-CoA + NAD+  (cytosol)
   Genes: (Vibrio_parahaemolyticus_FORC_008__.RAST.CDS.19 or Vibrio_parahaemolyticus_FORC_008__.RAST.CDS.823) and (Vibrio_parahaemolyticus_FORC_008__.RAST.CDS.3653 or Vibrio_parahaemolyticus_FORC_008__.RAST.CDS.4120 or Vibrio_parahaemolyticus_FORC_008__.RAST.CDS.3654 or Vibrio_parahaemolyticus_FORC_008__.RAST.CDS.4121)

27. 3-hydroxyacyl-CoA dehydratase (3-hydroxyhexadecanoyl-CoA) (ECOAH7), EC 4.2.1.17
   (S)-3-Hydroxyhexadecanoyl-CoA <-> H2O + trans-Hexadec-2-enoyl-CoA  (cytosol)
   Genes: Vibrio_parahaemolyticus_FORC_008__.RAST.CDS.823 or Vibrio_parahaemolyticus_FORC_008__.RAST.CDS.19

28. 3-hydroxyadipyl-CoA dehydrogenase (NADH) (HADPCOADH3), EC 1.1.1.35
   (3S)-3-Hydroxyadipyl-CoA + NAD+ -> H+ + NADH + 3-Oxoadipyl-CoA  (cytosol)
   Genes: (Vibrio_parahaemolyticus_FORC_008__.RAST.CDS.823 or Vibrio_parahaemolyticus_FORC_008__.RAST.CDS.19) and (Vibrio_parahaemolyticus_FORC_008__.RAST.CDS.4121 or Vibrio_parahaemolyticus_FORC_008__.RAST.CDS.3654 or Vibrio_parahaemolyticus_FORC_008__.RAST.CDS.4120 or Vibrio_parahaemolyticus_FORC_008__.RAST.CDS.3653)

29. 10-methyl-3-hydroxy-dodecanoyl-ACP hydro-lyase (3HAD10M12), EC 4.2.1.59
   10-methyl-3-hydroxy-dodecanoyl-ACP -> 10-methyl-trans-dodec-2-enoyl-ACP + H2O  (cytosol)

30. 10mtddec2eACP[c][e]:nad[c]P+ oxidoreductase (A-specific) (EAR10M12), EC 1.3.1.10
   10-methyl-trans-dodec-2-enoyl-ACP + H+ + NADPH -> 10-methyl-dodecanoyl-ACP + NADP+  (cytosol)

31. 10-methyl-dodecanoyl-ACPmalonyl-[acyl-carrier-protein] C-acyltransferase (decarboxylating) (3OAS10M12), EC 2.3.1.41
   10-methyl-dodecanoyl-ACP + H+ + Malonyl-[acyl-carrier protein] -> 12-methyl-3-oxo-tetra-decanoyl-ACP + acyl carrier protein + CO2  (cytosol)
   Genes: Vibrio_parahaemolyticus_FORC_008__.RAST.CDS.962 and (Vibrio_parahaemolyticus_FORC_008__.RAST.CDS.3977 or Vibrio_parahaemolyticus_FORC_008__.RAST.CDS.2813 or Vibrio_parahaemolyticus_FORC_008__.RAST.CDS.958)

32. 12-methyl-3-oxo-tetra-decanoyl-ACPNADP+ oxidoreductase (3OAR12M14), EC 1.1.1.100
   12-methyl-3-oxo-tetra-decanoyl-ACP + H+ + NADPH <-> 12-methyl-3-hydroxy-tetra-decanoyl-ACP + NADP+  (cytosol)
   Genes: Vibrio_parahaemolyticus_FORC_008__.RAST.CDS.960 or Vibrio_parahaemolyticus_FORC_008__.RAST.CDS.4336 or Vibrio_parahaemolyticus_FORC_008__.RAST.CDS.2811

33. 12-methyl-3-hydroxy-tetra-decanoyl-ACP hydro-lyase (3HAD12M14), EC 4.2.1.59
   12-methyl-3-hydroxy-tetra-decanoyl-ACP -> 12-methyl-trans-tetra-dec-2-enoyl-ACP + H2O  (cytosol)

34. 12mtmrs2eACP[c][e]:nad[c]P+ oxidoreductase (A-specific) (EAR12M14), EC 1.3.1.10
   12-methyl-trans-tetra-dec-2-enoyl-ACP + H+ + NADPH -> 12-methyl-tetra-decanoyl-ACP + NADP+  (cytosol)

35. 12-methyl-tetra-decanoyl-ACPmalonyl-[acyl-carrier-protein] C-acyltransferase (decarboxylating) (3OAS12M14), EC 2.3.1.41
   12-methyl-tetra-decanoyl-ACP + H+ + Malonyl-[acyl-carrier protein] -> 14-methyl-3-oxo-hexa-decanoyl-ACP + acyl carrier protein + CO2  (cytosol)
   Genes: (Vibrio_parahaemolyticus_FORC_008__.RAST.CDS.958 or Vibrio_parahaemolyticus_FORC_008__.RAST.CDS.2813 or Vibrio_parahaemolyticus_FORC_008__.RAST.CDS.3977) and Vibrio_parahaemolyticus_FORC_008__.RAST.CDS.962

36. 14-methyl-3-oxo-hexa-decanoyl-ACPNADP+ oxidoreductase (3OAR14M16), EC 1.1.1.100
   14-methyl-3-oxo-hexa-decanoyl-ACP + H+ + NADPH <-> 14-methyl-3-hydroxy-hexa-decanoyl-ACP + NADP+  (cytosol)
   Genes: Vibrio_parahaemolyticus_FORC_008__.RAST.CDS.2811 or Vibrio_parahaemolyticus_FORC_008__.RAST.CDS.4336 or Vibrio_parahaemolyticus_FORC_008__.RAST.CDS.960

37. 14-methyl-3-hydroxy-hexa-decanoyl-ACP hydro-lyase (3HAD14M16), EC 4.2.1.59
   14-methyl-3-hydroxy-hexa-decanoyl-ACP -> 14-methyl-trans-hexa-dec-2-enoyl-ACP + H2O  (cytosol)

38. 14mtpalm2eACP[c][e]:nad[c]P+ oxidoreductase (A-specific) (EAR14M16), EC 1.3.1.10
   14-methyl-trans-hexa-dec-2-enoyl-ACP + H+ + NADPH -> 14-methyl-hexa-decanoyl-ACP + NADP+  (cytosol)

39. Fatty-acyl-ACP synthase (n-C14:0ACP), reversed (FAS140ACPrev)
   acyl carrier protein + CO2 + H2O + Myristoyl-ACP (n-C14:0ACP) + 2 NADP+ -> Dodecanoyl-ACP (n-C12:0ACP) + 3 H+ + Malonyl-[acyl-carrier protein] + 2 NADPH  (cytosol)

40. 3-oxoacyl-[acyl-carrier-protein] synthase (n-C14:0) (3OAS140), EC 2.3.1.41
   Dodecanoyl-ACP (n-C12:0ACP) + H+ + Malonyl-[acyl-carrier protein] -> 3-Oxotetradecanoyl-[acyl-carrier protein] + acyl carrier protein + CO2  (cytosol)
   Genes: ((Vibrio_parahaemolyticus_FORC_008__.RAST.CDS.2813 or Vibrio_parahaemolyticus_FORC_008__.RAST.CDS.3977 or Vibrio_parahaemolyticus_FORC_008__.RAST.CDS.958) and Vibrio_parahaemolyticus_FORC_008__.RAST.CDS.962) or Vibrio_parahaemolyticus_FORC_008__.RAST.CDS.836

41. 3-oxoacyl-[acyl-carrier-protein] reductase (n-C14:0) (3OAR140), EC 1.1.1.100
   3-Oxotetradecanoyl-[acyl-carrier protein] + H+ + NADPH <-> (R)-3-Hydroxytetradecanoyl-[acyl-carrier protein] + NADP+  (cytosol)
   Genes: Vibrio_parahaemolyticus_FORC_008__.RAST.CDS.960 or Vibrio_parahaemolyticus_FORC_008__.RAST.CDS.4336 or Vibrio_parahaemolyticus_FORC_008__.RAST.CDS.2811

42. 3-oxoacyl-[acyl-carrier-protein] synthase (n-C10:0) (3OAS100), EC 2.3.1.41
   H+ + Malonyl-[acyl-carrier protein] + Octanoyl-ACP (n-C8:0ACP) -> 3-Oxodecanoyl-[acyl-carrier protein] + acyl carrier protein + CO2  (cytosol)
   Genes: ((Vibrio_parahaemolyticus_FORC_008__.RAST.CDS.958 or Vibrio_parahaemolyticus_FORC_008__.RAST.CDS.3977 or Vibrio_parahaemolyticus_FORC_008__.RAST.CDS.2813) and Vibrio_parahaemolyticus_FORC_008__.RAST.CDS.962) or Vibrio_parahaemolyticus_FORC_008__.RAST.CDS.836

43. 3-oxoacyl-[acyl-carrier-protein] reductase (n-C10:0) (3OAR100), EC 1.1.1.100
   3-Oxodecanoyl-[acyl-carrier protein] + H+ + NADPH <-> (R)-3-Hydroxydecanoyl-[acyl-carrier protein] + NADP+  (cytosol)
   Genes: Vibrio_parahaemolyticus_FORC_008__.RAST.CDS.4336 or Vibrio_parahaemolyticus_FORC_008__.RAST.CDS.960 or Vibrio_parahaemolyticus_FORC_008__.RAST.CDS.2811

44. 10-methyl-undecanoyl-ACPmalonyl-[acyl-carrier-protein] C-acyltransferase (decarboxylating) (3OAS10M11), EC 2.3.1.41
   10-methyl-undecanoyl-ACP + H+ + Malonyl-[acyl-carrier protein] -> 12-methyl-3-oxo-tridecanoyl-ACP + acyl carrier protein + CO2  (cytosol)
   Genes: (Vibrio_parahaemolyticus_FORC_008__.RAST.CDS.958 or Vibrio_parahaemolyticus_FORC_008__.RAST.CDS.2813 or Vibrio_parahaemolyticus_FORC_008__.RAST.CDS.3977) and Vibrio_parahaemolyticus_FORC_008__.RAST.CDS.962

45. 12-methyl-3-oxo-tridecanoyl-ACPNADP+ oxidoreductase (3OAR12M13), EC 1.1.1.100
   12-methyl-3-oxo-tridecanoyl-ACP + H+ + NADPH <-> 12-methyl-3-hydroxy-tridecanoyl-ACP + NADP+  (cytosol)
   Genes: Vibrio_parahaemolyticus_FORC_008__.RAST.CDS.960 or Vibrio_parahaemolyticus_FORC_008__.RAST.CDS.4336 or Vibrio_parahaemolyticus_FORC_008__.RAST.CDS.2811

46. 11-methyl-dodecanoyl-ACPmalonyl-[acyl-carrier-protein] C-acyltransferase (decarboxylating) (3OAS11M12), EC 2.3.1.41
   11-methyl-dodecanoyl-ACP + H+ + Malonyl-[acyl-carrier protein] -> 13-methyl-3-oxo-tetra-decanoyl-ACP + acyl carrier protein + CO2  (cytosol)
   Genes: Vibrio_parahaemolyticus_FORC_008__.RAST.CDS.962 and (Vibrio_parahaemolyticus_FORC_008__.RAST.CDS.958 or Vibrio_parahaemolyticus_FORC_008__.RAST.CDS.2813 or Vibrio_parahaemolyticus_FORC_008__.RAST.CDS.3977)

47. 13-methyl-3-oxo-tetra-decanoyl-ACPNADP+ oxidoreductase (3OAR13M14), EC 1.1.1.100
   13-methyl-3-oxo-tetra-decanoyl-ACP + H+ + NADPH <-> 13-methyl-3-hydroxy-tetra-decanoyl-ACP + NADP+  (cytosol)
   Genes: Vibrio_parahaemolyticus_FORC_008__.RAST.CDS.4336 or Vibrio_parahaemolyticus_FORC_008__.RAST.CDS.960 or Vibrio_parahaemolyticus_FORC_008__.RAST.CDS.2811

48. 13-methyl-3-hydroxy-tetra-decanoyl-ACP hydro-lyase (3HAD13M14), EC 4.2.1.59
   13-methyl-3-hydroxy-tetra-decanoyl-ACP -> 13-methyl-trans-tetra-dec-2-enoyl-ACP + H2O  (cytosol)